Vitamin B6 metabolism in Enterococcus faecium UAA721
Subsystem of AGORA2 Enterococcus faecium UAA721, a genome-scale metabolic model of Enterococcus faecium UAA721, version 2.01. It holds 4 reactions and 5 genes.

- D-Erythrose 4-phosphate + H2O + NAD+ <=> 4-Phospho-D-erythronate + 2 H+ + NADH in the cytosol. Erythrose 4-phosphate dehydrogenase (EC 1.2.1.72), encoded by 1157459.3.1659.peg or 1157459.3.965.peg.
- 4-Phospho-D-erythronate + NAD+ <=> H+ + NADH + 2-Oxo-3-hydroxy-4-phosphobutanoate in the cytosol. Erythronate 4-phosphate (4per) dehydrogenase (EC 1.1.1.290), encoded by 1157459.3.2086_4.peg or 1157459.3.2301_4.peg.
- Glyceraldehyde 3-phosphate + L-glutamine + D-ribulose 5-phosphate(2-) => L-glutamate + 3 H2O + H+ + phosphate + Pyridoxal 5-phosphate in the cytosol. Pyridoxine biosynthesis glutamine amidotransferase (EC 2.4.2.-), no gene assigned.
- ATP + Pyridoxal => ADP + H+ + Pyridoxal 5-phosphate in the cytosol. Pyridoxal Kinase (EC 2.7.1.35), encoded by 1157459.3.863_12.peg.